Path2Models BMID000000142006: Galactose metabolism
Organism: Bifidobacterium animalis subsp. lactis BLC1
20 reactions and 13 genes.
The model assigns no subsystems; reactions are grouped by the KEGG pathway of their KEGG reaction, so a group may be only a fragment of its pathway. Arrows are two-way because the pipeline did not curate directions.

1. alpha-D-Glucose 1-phosphate 1,6-phosphomutase, EC 5.4.2.10, 5.4.2.2, 5.4.2.5, 5.4.2.6, 5.4.2.8
   alpha-D-glucose 6-phosphate(2-) ⇌ alpha-D-glucose 1-phosphate(2-)  (intracellular)
   Genes: BLC1_0407
   KEGG R00959

2. UTP:alpha-D-glucose-1-phosphate uridylyltransferase, EC 2.7.7.9
   H(+) + diphosphate(3-) + UDP-D-glucose(2-) ⇌ H(+) + UTP (3-) + alpha-D-glucose 1-phosphate(2-)  (intracellular)
   Genes: BLC1_0773
   KEGG R00289

3. UDP-glucose:alpha-D-galactose-1-phosphate uridylyltransferase, EC 2.7.7.12
   alpha-D-galactose 1-phosphate(2-) + UDP-D-glucose(2-) ⇌ alpha-D-glucose 1-phosphate(2-) + UDP-alpha-D-galactose  (intracellular)
   Genes: BLC1_1309
   KEGG R00955

4. UDP-glucose 4-epimerase, EC 5.1.3.2
   UDP-D-glucose(2-) ⇌ UDP-alpha-D-galactose  (intracellular)
   Genes: BLC1_0442
   KEGG R00291

5. UTP:alpha-D-galactose-1-phosphate uridylyltransferase, EC 2.7.7.10
   H(+) + diphosphate(3-) + UDP-alpha-D-galactose ⇌ H(+) + UTP (3-) + alpha-D-galactose 1-phosphate(2-)  (intracellular)
   Genes: BLC1_1309
   KEGG R00502

6. ATP:D-galactose 1-phosphotransferase, EC 2.7.1.6
   H(+) + alpha-D-galactose 1-phosphate(2-) + ADP ⇌ ATP + D-galactopyranose  (intracellular)
   Genes: BLC1_1308
   KEGG R01092

7. R03634, EC 3.2.1.22
   raffinose + D-galactopyranose ⇌ stachyose + H2O  (intracellular)
   Genes: BLC1_1483 or BLC1_1543
   KEGG R03634, R06152

8. Stachyose fructohydrolase, EC 3.2.1.26
   stachyose + H2O ⇌ beta-D-fructofuranose + manninotriose  (intracellular)
   Genes: BLC1_1203
   KEGG R03635, R06101

9. R05549, EC 3.2.1.22
   melibiose + D-galactopyranose ⇌ manninotriose + H2O  (intracellular)
   Genes: BLC1_1483 or BLC1_1543
   KEGG R05549, R06096

10. sucrose glucohydrolase, EC 3.2.1.10, 3.2.1.20, 3.2.1.26, 3.2.1.48
   sucrose + H2O ⇌ beta-D-fructofuranose + D-glucopyranose  (intracellular)
   Genes: BLC1_1518 or BLC1_1535
   KEGG R00801, R06087

11. Raffinose fructohydrolase, EC 3.2.1.26
   H2O + raffinose ⇌ melibiose + beta-D-fructofuranose  (intracellular)
   Genes: BLC1_1203
   KEGG R02410, R06100

12. melibiose galactohydrolase, EC 3.2.1.20, 3.2.1.22
   melibiose + H2O ⇌ D-glucopyranose + D-galactopyranose  (intracellular)
   Genes: BLC1_1483 or BLC1_1543
   KEGG R01101, R06091

13. Raffinose galactohydrolase, EC 3.2.1.22
   H2O + raffinose ⇌ sucrose + D-galactopyranose  (intracellular)
   Genes: BLC1_1483 or BLC1_1543
   KEGG R01103, R06070

14. Galactosylglycerol galactohydrolase, EC 3.2.1.22
   H2O + 3-beta-D-galactosyl-sn-glycerol ⇌ alditol + D-galactopyranose  (intracellular)
   Genes: BLC1_1483 or BLC1_1543
   KEGG R01104

15. Epimelibiose galactohydrolase, EC 3.2.1.22
   H2O + Epimelibiose ⇌ D-mannopyranose + D-galactopyranose  (intracellular)
   Genes: BLC1_1483 or BLC1_1543
   KEGG R01329, R06142

16. Melibiitol galactohydrolase, EC 3.2.1.22
   H2O + 1-O-β-D-glucopyranosyl-D-mannitol ⇌ D-glucitol + D-galactopyranose  (intracellular)
   Genes: BLC1_1483 or BLC1_1543
   KEGG R02926

17. 3-O-alpha-D-Galactosyl-1D-myo-inositol galactohydrolase, EC 3.2.1.22
   H2O + alpha-D-galactosyl-(1->3)-1D-myo-inositol ⇌ myo-inositol + D-galactopyranose  (intracellular)
   Genes: BLC1_1483 or BLC1_1543
   KEGG R01194, R06093

18. Galactan galactohydrolase, EC 3.2.1.23
   H2O + galactan ⇌ galactan + D-galactopyranose  (intracellular)
   Genes: BLC1_0047 or BLC1_0464
   KEGG R01105, R06202

19. ATP:alpha-D-glucose 6-phosphotransferase, EC 2.7.1.1, 2.7.1.2
   H(+) + alpha-D-glucose 6-phosphate(2-) + ADP ⇌ ATP + alpha-D-glucose  (intracellular)
   Genes: BLC1_0663
   KEGG R01786

20. alpha-D-Glucose 6-phosphate phosphohydrolase, EC 3.1.3.9
   H2O + alpha-D-glucose 6-phosphate(2-) ⇌ phosphate + alpha-D-glucose  (intracellular)
   Genes: BLC1_0663
   KEGG R01788